Starch and sucrose metabolism - Enterobacter sp. ODB01
KEGG pathway end00500
Organism: Enterobacter sp. ODB01 (Prokaryotes > Bacteria > Enterobacteria > Enterobacter)
Derived from the reference map by orthology, which does not show that the pathway is active here.
Class: Metabolism > Carbohydrate metabolism

Trehalose biosynthesis, D-glucose-1P => trehalose (module M00565, complete in this genome)
1. D-Glucose 1-phosphate => ADP-glucose. ATP + D-Glucose 1-phosphate <=> Diphosphate + ADP-glucose (R00948, EC 2.7.7.27). Catalysed by glucose-1-phosphate adenylyltransferase: glgC (A4308_05545).
2. ADP-glucose => Amylose. ADP-glucose + Amylose <=> ADP + Amylose (R02421, EC 2.4.1.21). Catalysed by starch synthase: glgA (A4308_05540).
3. Amylose <=> Starch (R02110, EC 2.4.1.18). Catalysed by 1,4-alpha-glucan branching enzyme: A4308_05555.
4. Starch => Maltodextrin. Starch + n H2O <=> (n+1) Maltodextrin (R11261, EC 3.2.1.68). Catalysed by isoamylase: A4308_15885.
5. Maltodextrin <=> 1-alpha-D-[(1->4)-alpha-D-Glucosyl](n-1)-alpha-D-glucopyranoside (R01824, EC 5.4.99.15). Catalysed by (1->4)-alpha-D-glucan 1-alpha-D-glucosylmutase: A4308_15890.
6. 1-alpha-D-[(1->4)-alpha-D-Glucosyl](n-1)-alpha-D-glucopyranoside => alpha,alpha-Trehalose. 1-alpha-D-[(1->4)-alpha-D-Glucosyl](n-1)-alpha-D-glucopyranoside + H2O <=> alpha,alpha-Trehalose + Maltodextrin (R11256, EC 3.2.1.141). Catalysed by maltooligosyltrehalose trehalohydrolase: A4308_15895.

Glycogen degradation, glycogen => glucose-6P (module M00855, complete in this genome)
1. Starch => D-Glucose 1-phosphate. Starch + Orthophosphate <=> Amylose + D-Glucose 1-phosphate (R02111, EC 2.4.1.1). Catalysed by glycogen phosphorylase: A4308_05500, A4308_05535; 4-alpha-glucanotransferase: malQ (A4308_05495); glycogen debranching enzyme: A4308_05550.
2. D-Glucose 1-phosphate <=> D-Glucose 6-phosphate (R08639, EC 5.4.2.2). Catalysed by phosphoglucomutase: A4308_10250.

Further reactions
  D-Glucose 1-phosphate => UDP-glucose. UTP + D-Glucose 1-phosphate <=> Diphosphate + UDP-glucose (R00289, EC 2.7.7.9). Catalysed by UTP--glucose-1-phosphate uridylyltransferase: A4308_17185, A4308_19305.
  D-Glucose => D-Glucose 6-phosphate. ATP + D-Glucose <=> ADP + D-Glucose 6-phosphate (R00299, EC 2.7.1.2). Catalysed by glucokinase: glk (A4308_20585).
  alpha,alpha-Trehalose => D-Glucose. alpha,alpha-Trehalose + H2O <=> 2 D-Glucose (R00010, EC 3.2.1.28). Catalysed by alpha,alpha-trehalase: treF (A4308_05860), treA (A4308_17610).
  beta-D-Glucose 1-phosphate <=> D-Glucose 6-phosphate (R11310, EC 5.4.2.6). Catalysed by beta-phosphoglucomutase: A4308_16535.
  D-Glucose 6-phosphate <=> D-Fructose 6-phosphate (R00771, EC 5.3.1.9). Catalysed by glucose-6-phosphate isomerase: pgi (A4308_01565).
  UDP-glucose + D-Glucose 6-phosphate => alpha,alpha'-Trehalose 6-phosphate. UDP-glucose + alpha-D-Glucose 6-phosphate <=> UDP + alpha,alpha'-Trehalose 6-phosphate (R02737, EC 2.4.1.15). Catalysed by trehalose 6-phosphate synthase: A4308_18200.
  alpha,alpha'-Trehalose 6-phosphate => D-Glucose + D-Glucose 6-phosphate. H2O + alpha,alpha'-Trehalose 6-phosphate <=> D-Glucose + D-Glucose 6-phosphate (R00837, EC 3.2.1.122, 3.2.1.93). Catalysed by trehalose-6-phosphate hydrolase: A4308_00360, A4308_06125; maltose-6'-phosphate glucosidase: A4308_07345, A4308_21190.
  alpha,alpha'-Trehalose 6-phosphate => alpha,alpha-Trehalose. alpha,alpha'-Trehalose 6-phosphate + H2O <=> alpha,alpha-Trehalose + Orthophosphate (R02778, EC 3.1.3.12). Catalysed by trehalose 6-phosphate phosphatase: A4308_18205.
  alpha,alpha-Trehalose => alpha,alpha'-Trehalose 6-phosphate. alpha,alpha-Trehalose + Protein N(pi)-phospho-L-histidine <=> alpha,alpha'-Trehalose 6-phosphate + Protein histidine (R02780, EC 2.7.1.201). Catalysed by sugar PTS system EIIA component: A4308_20740; trehalose PTS system EIIBC or EIIBCA component: A4308_00355.
  Cellobiose => D-Glucose. Cellobiose + H2O <=> 2 D-Glucose (R00306, EC 3.2.1.21). Catalysed by beta-glucosidase: A4308_19625.
  Cellobiose => 6-Phospho-beta-D-glucosyl-(1,4)-D-glucose. Protein N(pi)-phospho-L-histidine + Cellobiose <=> Protein histidine + 6-Phospho-beta-D-glucosyl-(1,4)-D-glucose (R11172, EC 2.7.1.205). Catalysed by cellobiose PTS system EIIA component: A4308_07480, A4308_08190, A4308_13760; cellobiose PTS system EIIB component: A4308_07495, A4308_08195, A4308_13750; cellobiose PTS system EIIC component: A4308_07490, A4308_10860, A4308_13755, A4308_20915.
  6-Phospho-beta-D-glucosyl-(1,4)-D-glucose => D-Glucose 6-phosphate + D-Glucose. 6-Phospho-beta-D-glucosyl-(1,4)-D-glucose + H2O <=> D-Glucose + D-Glucose 6-phosphate (R00839, EC 3.2.1.86). Catalysed by 6-phospho-beta-glucosidase: A4308_13770; 6-phospho-beta-glucosidase: A4308_02260, A4308_02975, A4308_07485, A4308_10855, A4308_20945.
  Cellodextrin => Cellobiose + D-Glucose. Cellodextrin + (n-2) H2O <=> (n-2) D-Glucose + Cellobiose (R02887, EC 3.2.1.21). Catalysed by beta-glucosidase: A4308_19625.
  Starch <=> Dextrin + Maltose (R02112, EC 3.2.1.1). Catalysed by alpha-amylase: malS (A4308_07935), A4308_18385; maltose alpha-D-glucosyltransferase / alpha-amylase: A4308_15430.
  Maltose => D-Glucose. Maltose + H2O <=> 2 D-Glucose (R00028, EC 3.2.1.20). Catalysed by alpha-glucosidase: A4308_08740, A4308_10945.
  Maltose <=> alpha,alpha-Trehalose (R01557, EC 5.4.99.16). Catalysed by maltose alpha-D-glucosyltransferase / alpha-amylase: A4308_15430.
  Maltose => Maltose 6'-phosphate. Protein N(pi)-phospho-L-histidine + Maltose <=> Protein histidine + Maltose 6'-phosphate (R04111, EC 2.7.1.208). Catalysed by alpha-glucoside PTS system EIICB component: A4308_07340; sugar PTS system EIIA component: A4308_20740; maltose/glucose PTS system EIICB component: A4308_02515, A4308_14415, A4308_21185.
  Maltose 6'-phosphate => D-Glucose + D-Glucose 6-phosphate. H2O + Maltose 6'-phosphate <=> D-Glucose + D-Glucose 6-phosphate (R00838, EC 3.2.1.122). Catalysed by maltose-6'-phosphate glucosidase: A4308_07345, A4308_21190.
  Maltose => D-Glucose + Amylose. Amylose + n D-Glucose <=> n Maltose (R05196, EC 2.4.1.25). Catalysed by 4-alpha-glucanotransferase: malQ.
  Maltodextrin => Maltose. Maltodextrin + H2O <=> Maltose (R11262, EC 3.2.1.1). Catalysed by alpha-amylase: malS, A4308_18385; maltose alpha-D-glucosyltransferase / alpha-amylase: A4308_15430.
  Sucrose => D-Glucose + D-Fructose. Sucrose + H2O <=> D-Fructose + D-Glucose (R00801, EC 3.2.1.20, 3.2.1.26). Catalysed by alpha-glucosidase: A4308_08740, A4308_10945; beta-fructofuranosidase: A4308_15970, A4308_19520.
  D-Fructose => D-Fructose 6-phosphate. ATP + D-Fructose <=> ADP + D-Fructose 6-phosphate (R00760, EC 2.7.1.4). Catalysed by fructokinase: A4308_08705, A4308_15985.
  Sucrose => Sucrose 6-phosphate. Sucrose + Protein N(pi)-phospho-L-histidine <=> Sucrose 6-phosphate + Protein histidine (R00811, EC 2.7.1.211). Catalysed by sucrose PTS system EIIBCA or EIIBC component: A4308_15975, A4308_21340.
  Sucrose 6-phosphate => D-Fructose + D-Glucose 6-phosphate. Sucrose 6-phosphate + H2O <=> D-Fructose + D-Glucose 6-phosphate (R03921, EC 3.2.1.26). Catalysed by beta-fructofuranosidase: A4308_15970, A4308_19520.
  UDP-glucose => Cellulose. UDP-glucose + Cellulose <=> UDP + Cellulose (R02889, EC 2.4.1.12). Catalysed by cellulose synthase (UDP-forming): bcsA (A4308_05950).
  beta-D-Glucoside => D-Glucose. beta-D-Glucoside + H2O <=> D-Glucose + ROH (R03527, EC 3.2.1.21). Catalysed by beta-glucosidase: A4308_19625.

Modules complete in this genome
  Trehalose biosynthesis, D-glucose-1P => trehalose (M00565)
  Glycogen degradation, glycogen => glucose-6P (M00855)
  Glycogen biosynthesis, glucose-1P => glycogen/starch (M00854)
